One subsystem of SRR9206222.asm1 (Gibbons-Lab/2021_microbiome_course_data), a genome-scale metabolic model of an organism or community that the file does not name: 130 reactions and 84 genes.
The model file names no subsystems; reactions are grouped by the subsystem or pathway that their identifiers have in BiGG, VMH, KEGG or MetaCyc, so a group may be only a fragment of its pathway.

reaction | equation | compartment | EC | gene rule | PMID
2 Phosphoglycolate transport inout via proton symport | 2-Phosphoglycolate [extracellular space] + H+ [extracellular space] <-> 2-Phosphoglycolate [cytosol] + H+ [cytosol] | several | - | - | -
3  AMP transport inout via proton symport | 3 AMP [extracellular space] + H+ [extracellular space] -> 3 AMP [cytosol] + H+ [cytosol] | several | - | - | -
3  CMP transport in via proton symport | 3 CMP [extracellular space] + H+ [extracellular space] -> 3 CMP [cytosol] + H+ [cytosol] | several | - | - | -
3 methylbutanoic acid transport H symport | 3 methylbutanoic acid [cytosol] + H+ [cytosol] <-> 3 methylbutanoic acid [extracellular space] + H+ [extracellular space] | several | - | - | -
3  UMP transport in via proton symport | 3 UMP [extracellular space] + H+ [extracellular space] -> 3 UMP [cytosol] + H+ [cytosol] | several | - | - | -
Trans-4-Hydroxy-L-proline transport (transport mechanism unknown - evidence from biolog data) | Trans 4 Hydroxy L proline [extracellular space] <-> Trans 4 Hydroxy L proline [cytosol] | several | - | - | -
5-Dehydro-D-gluconate transport (transport mechanism unknown - evidence from biolog data) | 5-Dehydro-D-gluconate [extracellular space] <-> 5-Dehydro-D-gluconate [cytosol] | several | - | - | -
5 Methylthio D ribose transport inout via proton symport | 5-Methylthio-D-ribose [extracellular space] + H+ [extracellular space] -> 5-Methylthio-D-ribose [cytosol] + H+ [cytosol] | several | - | - | -
L-alanine transport via ABC system | L-Alanine [extracellular space] + ATP [cytosol] + H2O [cytosol] -> ADP [cytosol] + L-Alanine [cytosol] + H+ [cytosol] + Phosphate [cytosol] | several | - | k141_21_6 or k141_21_8 or k141_60_233 or k141_68_91 | -
L-arabinose transport via proton symport | L-Arabinose [extracellular space] + H+ [extracellular space] -> L-Arabinose [cytosol] + H+ [cytosol] | several | - | k141_87_29 | -
L asparagine reversible transport via proton symport | L-Asparagine [extracellular space] + H+ [extracellular space] -> L-Asparagine [cytosol] + H+ [cytosol] | several | - | k141_104_10 | -
L-aspartate transport via ABC system | L-Aspartate [extracellular space] + ATP [cytosol] + H2O [cytosol] -> ADP [cytosol] + L-Aspartate [cytosol] + H+ [cytosol] + Phosphate [cytosol] | several | 3.6.3.21 | k141_21_8 or k141_59_16 or k141_60_233 or k141_68_91 | -
L aspartate reversible transport via proton symport | L-Aspartate [extracellular space] + H+ [extracellular space] -> L-Aspartate [cytosol] + H+ [cytosol] | several | - | k141_104_10 | -
Biotin ABC transporter | ATP [cytosol] + Biotin [extracellular space] + H2O [cytosol] -> ADP [cytosol] + Biotin [cytosol] + H+ [cytosol] + Phosphate [cytosol] | several | - | k141_58_47 | -
Calcium efflux  via ABC system | ATP [cytosol] + Calcium [cytosol] + H2O [cytosol] -> ADP [cytosol] + Calcium [extracellular space] + H+ [cytosol] + Phosphate [cytosol] | several | 3.6.3.8 | k141_58_13 | -
Cytochrome c peroxidase | 2 Ferrocytochrome c C42H53FeN8O6S2 [cytosol] + Hydrogen peroxide [periplasm] -> 2 Ferricytochrome c C42H52FeN8O6S2 [cytosol] + 2 H2O [periplasm] | several | - | k141_52_49 | -
Cadmium transport out via ABC system | ATP [cytosol] + Cadmium [cytosol] + H2O [cytosol] -> ADP [cytosol] + Cadmium [extracellular space] + H+ [cytosol] + Phosphate [cytosol] | several | 3.6.3.3, 3.6.3.46 | k141_59_3 or k141_60_41 | -
Choline transport via ABC system | ATP [cytosol] + Choline [extracellular space] + H2O [cytosol] -> ADP [cytosol] + Choline [cytosol] + H+ [cytosol] + Phosphate [cytosol] | several | - | k141_62_33 or (k141_29_69 and k141_62_33) | -
Choline sulfate transport in via ABC system | ATP [cytosol] + Choline sulfate [extracellular space] + H2O [cytosol] -> ADP [cytosol] + Choline sulfate [cytosol] + H+ [cytosol] + Phosphate [cytosol] | several | - | k141_62_33 | -
COAt | CoA [extracellular space] <-> CoA [cytosol] | several | - | - | -
L-carnitine transport via ABC system | ATP [cytosol] + L-Carnitine [extracellular space] + H2O [cytosol] -> ADP [cytosol] + L-Carnitine [cytosol] + H+ [cytosol] + Phosphate [cytosol] | several | - | k141_62_33 | -
L-cysteine transport via ABC system | ATP [cytosol] + L-Cysteine [extracellular space] + H2O [cytosol] -> ADP [cytosol] + L-Cysteine [cytosol] + H+ [cytosol] + Phosphate [cytosol] | several | 3.6.3.21 | k141_21_8 or k141_60_233 or k141_68_91 | -
Major Facilitator(MFS) TCDB:2.A.1.14.6 | Chloride [extracellular space] <-> Chloride [cytosol] | several | - | k141_21_94 | -
Dodecanoate transport via proton symport | Dodecanoate (n-C12:0) [periplasm] + H+ [periplasm] -> Dodecanoate (n-C12:0) [cytosol] + H+ [cytosol] | several | - | - | -
5-Deoxy-D-ribose transport by diffusion | 5'-deoxyribose [cytosol] -> 5'-deoxyribose [extracellular space] | several | - | - | -
1-deoxy-d-xyluose transport | 1-deoxy-D-xylulose [extracellular space] <-> 1-deoxy-D-xylulose [periplasm] | several | - | - | -
Iron (II) transport via ABC system | ATP [cytosol] + Fe2+ [extracellular space] + H2O [cytosol] -> ADP [cytosol] + Fe2+ [cytosol] + H+ [cytosol] + Phosphate [cytosol] | several | - | k141_102_48 or k141_52_37 or k141_52_74 or (k141_102_48 and k141_65_69) | -
Iron (III) transport via ABC system | ATP [cytosol] + Iron (Fe3+) [extracellular space] + H2O [cytosol] -> ADP [cytosol] + Iron (Fe3+) [cytosol] + H+ [cytosol] + Phosphate [cytosol] | several | 3.6.3.30 | k141_102_48 or k141_102_49 or k141_16_13 or k141_65_70 or k141_91_331 or (k141_102_48 and k141_102_49) or (k141_102_49 and k141_65_70) | -
Iron  III  dicitrate transport via ABC system | ATP [cytosol] + 2 Citrate [extracellular space] + Iron (Fe3+) [extracellular space] + H2O [cytosol] -> ADP [cytosol] + 2 Citrate [cytosol] + Iron (Fe3+) [cytosol] + H+ [cytosol] + Phosphate [cytosol] | several | - | k141_18_46 or k141_32_33 or (k141_102_49 and k141_65_70) or (k141_102_49 and k141_91_331) or (k141_65_69 and k141_65_70) or (k141_65_69 and k141_91_331) | -
D-fructose transport in via proton symport (periplasm) | D-Fructose [periplasm] + H+ [periplasm] -> D-Fructose [cytosol] + H+ [cytosol] | several | - | k141_68_146 | -
Galactarate transport in via proton symport | D Galactarate [extracellular space] + H+ [extracellular space] -> D Galactarate [cytosol] + H+ [cytosol] | several | - | - | -
Galactitol transport via PEP:Pyr PTS | Galactitol [extracellular space] + Phosphoenolpyruvate [cytosol] -> Galactitol 1-phosphate [cytosol] + Pyruvate [cytosol] | several | - | k141_37_107 | -
D-galacturonate transport via proton symport, reversible | D-Galacturonate [extracellular space] + H+ [extracellular space] -> D-Galacturonate [cytosol] + H+ [cytosol] | several | - | k141_37_109 | -
D galactose transport in via proton symport | D-Galactose [extracellular space] + H+ [extracellular space] -> D-Galactose [cytosol] + H+ [cytosol] | several | - | k141_68_22 or k141_87_29 | -
D-glucuronate transport via proton symport, reversible | D-Glucuronate [extracellular space] + H+ [extracellular space] -> D-Glucuronate [cytosol] + H+ [cytosol] | several | - | k141_37_109 | -
L-glutamine transport via ABC system | ATP [cytosol] + L-Glutamine [extracellular space] + H2O [cytosol] -> ADP [cytosol] + L-Glutamine [cytosol] + H+ [cytosol] + Phosphate [cytosol] | several | 3.6.3.21 | k141_18_91 or k141_21_8 or k141_29_69 or k141_60_233 or k141_68_91 or k141_83_51 | -
Glucan transport via ATP transporter | ATP [cytosol] + Beta-1,3/1,4-glucan (Barley, n=6, Glc beta1->3,4 Glc) [extracellular space] + H2O [cytosol] -> ADP [cytosol] + Beta-1,3/1,4-glucan (Barley, n=6, Glc beta1->3,4 Glc) [cytosol] + H+ [cytosol] + Phosphate [cytosol] | several | - | - | -
Glucan transport via ATP transporter | ATP [cytosol] + Beta-1,3/1,4-glucan (Barley, n=4, Glc beta1->3,4 Glc) [extracellular space] + H2O [cytosol] -> ADP [cytosol] + Beta-1,3/1,4-glucan (Barley, n=4, Glc beta1->3,4 Glc) [cytosol] + H+ [cytosol] + Phosphate [cytosol] | several | - | - | -
L-glutamate transport via ABC system | ATP [cytosol] + L-Glutamate [extracellular space] + H2O [cytosol] -> ADP [cytosol] + L-Glutamate [cytosol] + H+ [cytosol] + Phosphate [cytosol] | several | 3.6.3.21 | k141_21_8 or k141_59_16 or k141_60_233 or k141_68_256 or k141_68_91 | -
Na+/glutamate symport | L-Glutamate [extracellular space] + Sodium [extracellular space] -> L-Glutamate [cytosol] + Sodium [cytosol] | several | - | k141_60_122 | -
Glycine betaine transport via ABC system | ATP [cytosol] + Glycine betaine [extracellular space] + H2O [cytosol] -> ADP [cytosol] + Glycine betaine [cytosol] + H+ [cytosol] + Phosphate [cytosol] | several | - | k141_62_33 or (k141_29_69 and k141_62_33) or (k141_62_32 and k141_62_33) or (k141_62_31 and k141_62_32 and k141_62_33) | -
Glycine transport via ABC system | ATP [cytosol] + Glycine [periplasm] + H2O [cytosol] -> ADP [cytosol] + Glycine [cytosol] + H+ [cytosol] + Phosphate [cytosol] | several | - | k141_59_16 or k141_65_37 | -
Glutathione transport | ATP [cytosol] + Reduced glutathione [extracellular space] + H2O [cytosol] -> ADP [cytosol] + Reduced glutathione [cytosol] + H+ [cytosol] + Phosphate [cytosol] | several | - | k141_21_8 or k141_59_16 | -
H2s transport (diffusion) | Hydrogen sulfide [cytosol] <-> Hydrogen sulfide [extracellular space] | several | - | none (spontaneous) | -
Bicarbonate transport via ABC | ATP [cytosol] + H2O [cytosol] + Bicarbonate [extracellular space] -> ADP [cytosol] + H+ [cytosol] + Bicarbonate [cytosol] + Phosphate [cytosol] | several | - | k141_18_104 | -
Heme transport via ABC system | ATP [cytosol] + H2O [cytosol] + Protoheme [extracellular space] -> ADP [cytosol] + H+ [cytosol] + Protoheme [cytosol] + Phosphate [cytosol] | several | 3.6.3.41 | k141_65_69 | -
L-histidine transport via ABC system | ATP [cytosol] + H2O [cytosol] + L-Histidine [extracellular space] -> ADP [cytosol] + H+ [cytosol] + L-Histidine [cytosol] + Phosphate [cytosol] | several | 3.6.3.21 | k141_21_8 or k141_60_233 or k141_68_91 | -
Hydroxymethl pyrimidine phosphate ABC transport | 4-Amino-5-hydroxymethyl-2-methylpyrimidine [extracellular space] + ATP [cytosol] + H2O [cytosol] -> 4-Amino-5-hydroxymethyl-2-methylpyrimidine [cytosol] + ADP [cytosol] + H+ [cytosol] + Phosphate [cytosol] | several | - | k141_62_22 | -
Na+/succinate symporter | Sodium [extracellular space] + Succinate [extracellular space] -> Sodium [cytosol] + Succinate [cytosol] | several | - | k141_32_58 | -
L-isoleucine transport via ABC system | ATP [cytosol] + H2O [cytosol] + L-Isoleucine [extracellular space] -> ADP [cytosol] + H+ [cytosol] + L-Isoleucine [cytosol] + Phosphate [cytosol] | several | - | k141_21_6 or k141_21_8 or k141_60_233 or k141_68_91 | -
Inositol transport in via ABC transport | ATP [cytosol] + H2O [cytosol] + Myo-Inositol [extracellular space] -> ADP [cytosol] + H+ [cytosol] + Myo-Inositol [cytosol] + Phosphate [cytosol] | several | - | k141_68_37 | -
Inositol transport in via proton symport | H+ [extracellular space] + Myo-Inositol [extracellular space] -> H+ [cytosol] + Myo-Inositol [cytosol] | several | - | k141_87_29 | -
Cysteate transport via ABC system | L-Cysteate [extracellular space] + ATP [cytosol] + H2O [cytosol] -> L-Cysteate [cytosol] + ADP [cytosol] + H+ [cytosol] + Phosphate [cytosol] | several | - | k141_67_4 | -
L-leucine transport via ABC system | ATP [cytosol] + H2O [cytosol] + L-Leucine [extracellular space] -> ADP [cytosol] + H+ [cytosol] + L-Leucine [cytosol] + Phosphate [cytosol] | several | - | k141_21_6 or k141_21_8 or k141_60_233 or k141_68_91 | -
L-leucine transport in via sodium symport | L-Leucine [periplasm] + Sodium [periplasm] <-> L-Leucine [cytosol] + Sodium [cytosol] | several | - | - | -
Lipoate transport via proton symport | H+ [extracellular space] + Lipoate [extracellular space] -> H+ [cytosol] + Lipoate [cytosol] | several | - | k141_60_219 | -
Laminoribiose transport via ABC-transporter | ATP [cytosol] + H2O [cytosol] + Laminaribiose [extracellular space] -> ADP [cytosol] + H+ [cytosol] + Laminaribiose [cytosol] + Phosphate [cytosol] | several | - | - | -
D-Malate transport (transport mechanism unknown - evidence from biolog data) | D-Malate [extracellular space] <-> D-Malate [cytosol] | several | - | - | -
L malate reversible transport via proton symport | H+ [extracellular space] + L-Malate [extracellular space] -> H+ [cytosol] + L-Malate [cytosol] | several | - | k141_104_10 | -
Namalate symporter | L-Malate [extracellular space] + Sodium [extracellular space] -> L-Malate [cytosol] + Sodium [cytosol] | several | - | k141_32_58 | -
Mannotetraose transport via ABC transporter | ATP [cytosol] + H2O [cytosol] + Mannotetraose [extracellular space] -> ADP [cytosol] + H+ [cytosol] + Mannotetraose [cytosol] + Phosphate [cytosol] | several | - | - | -
L methionine R oxide transport via ABC system | ATP [cytosol] + H2O [cytosol] + L methionine R oxide [extracellular space] -> ADP [cytosol] + H+ [cytosol] + L methionine R oxide [cytosol] + Phosphate [cytosol] | several | - | k141_59_16 or k141_62_33 | -
L methionine S oxide transport via ABC system | ATP [cytosol] + H2O [cytosol] + L Methionine S oxide [extracellular space] -> ADP [cytosol] + H+ [cytosol] + L Methionine S oxide [cytosol] + Phosphate [cytosol] | several | - | k141_59_16 or k141_62_33 | -
L-methionine transport via ABC system | ATP [cytosol] + H2O [cytosol] + L-Methionine [extracellular space] -> ADP [cytosol] + H+ [cytosol] + L-Methionine [cytosol] + Phosphate [cytosol] | several | - | k141_21_8 or k141_29_69 or k141_59_16 or k141_60_233 or k141_61_16 or k141_62_33 or k141_68_91 | -
Na+/fumarate symporter | Fumarate [extracellular space] + Sodium [extracellular space] -> Fumarate [cytosol] + Sodium [cytosol] | several | - | k141_32_58 | -
Methanesulfonate transport via ABC system | ATP [cytosol] + H2O [cytosol] + Methanesulfonate [extracellular space] -> ADP [cytosol] + H+ [cytosol] + Methanesulfonate [cytosol] + Phosphate [cytosol] | several | - | k141_67_4 | -
NADH: quinone oxidoreductas, NQR-type | 4 H+ [cytosol] + Sodium [cytosol] + NADH [cytosol] + Ubiquinone-8 [cytosol] -> 3 H+ [periplasm] + Sodium [periplasm] + NAD+ [cytosol] + Ubiquinol-8 [cytosol] | several | - | k141_60_58 and k141_60_59 and k141_60_60 and k141_60_62 | -
Potassium/sodium symport system (periplasm) | Potassium [periplasm] + Sodium [periplasm] -> Potassium [cytosol] + Sodium [cytosol] | several | - | k141_54_178 | -
Potassium transport via uniport (facilitated diffusion) | Potassium [extracellular space] <-> Potassium [cytosol] | several | - | k141_54_320 | -
NAKtr | Potassium [cytosol] + Sodium [extracellular space] -> Potassium [extracellular space] + Sodium [cytosol] | several | - | k141_81_27 | -
Potassium ABC transporter | ATP [cytosol] + H2O [cytosol] + Potassium [extracellular space] -> ADP [cytosol] + H+ [cytosol] + Potassium [cytosol] + Phosphate [cytosol] | several | 3.6.3.10, 3.6.3.12 | k141_60_177 or k141_88_3 or k141_88_4 or (k141_88_3 and k141_88_4) or (k141_88_3 and k141_88_4 and k141_88_5) | -
Sodium proton antiporter (H:NA is 2) | 2 H+ [extracellular space] + Sodium [cytosol] -> 2 H+ [cytosol] + Sodium [extracellular space] | several | - | k141_37_126 or k141_88_59 or (k141_54_54 and k141_88_59) | -
OXAt_1 | Oxalate [extracellular space] <-> Oxalate [cytosol] | several | - | - | -
PIMEtr | Pimelate [extracellular space] -> Pimelate [cytosol] | several | - | - | -
Phosphate transport via ABC system | ATP [cytosol] + H2O [cytosol] + Phosphate [extracellular space] -> ADP [cytosol] + H+ [cytosol] + 2 Phosphate [cytosol] | several | 3.6.3.27 | k141_103_22 or k141_103_23 or k141_103_24 or k141_103_25 or k141_54_194 or (k141_103_23 and k141_103_25) or (k141_103_24 and k141_103_25) or (k141_103_22 and k141_103_23 and k141_103_25) or (k141_103_22 and k141_103_24 and k141_103_25) or (k141_103_23 and k141_103_24 and k141_103_25) or (k141_103_22 and k141_103_23 and k141_103_24 and k141_103_25) | -
Phosphate transport in/out via three Na+ symporter | 3 Sodium [extracellular space] + Phosphate [extracellular space] -> 3 Sodium [cytosol] + Phosphate [cytosol] | several | - | k141_58_9 | -
Inorganic diphosphatase (sodium translocation) | H2O [cytosol] + Sodium [cytosol] + Diphosphate [cytosol] -> H+ [cytosol] + Sodium [extracellular space] + 2 Phosphate [cytosol] | several | - | k141_91_498 | -
Propanoyl phosphate transport (transport mechanism unknown - evidence from biolog data) | Propanoyl phosphate [extracellular space] <-> Propanoyl phosphate [cytosol] | several | - | - | -
Diphosphate transport in via ABC system | ATP [cytosol] + H2O [cytosol] + Diphosphate [extracellular space] -> ADP [cytosol] + H+ [cytosol] + Phosphate [cytosol] + Diphosphate [cytosol] | several | - | k141_103_22 and k141_103_23 and k141_103_25 | -
Diphosphate transporter, | H+ [extracellular space] + Diphosphate [extracellular space] -> H+ [cytosol] + Diphosphate [cytosol] | several | - | k141_54_194 | -
L-proline transport via ABC system | ATP [cytosol] + H2O [cytosol] + L-Proline [extracellular space] -> ADP [cytosol] + H+ [cytosol] + Phosphate [cytosol] + L-Proline [cytosol] | several | - | k141_21_8 or k141_60_233 or k141_68_91 or (k141_62_32 and k141_62_33) or (k141_62_31 and k141_62_32 and k141_62_33) | -
Putrescine transport via ABC system | ATP [cytosol] + H2O [cytosol] + Putrescine [extracellular space] -> ADP [cytosol] + H+ [cytosol] + Phosphate [cytosol] + Putrescine [cytosol] | several | 3.6.3.31 | k141_16_13 or (k141_16_13 and k141_16_14) or (k141_16_13 and k141_16_15) or (k141_16_13 and k141_16_14 and k141_16_15) or (k141_16_13 and k141_16_15 and k141_16_16) or (k141_16_13 and k141_16_14 and k141_16_15 and k141_16_16) | -
Raffinose transport in via proton symport | H+ [extracellular space] + Raffinose [extracellular space] -> H+ [cytosol] + Raffinose [cytosol] | several | - | - | -
Riboflavin transport in via proton symport | H+ [extracellular space] + Riboflavin C17H20N4O6 [extracellular space] -> H+ [cytosol] + Riboflavin C17H20N4O6 [cytosol] | several | - | k141_58_47 | -
SALCt | Salicylate [extracellular space] <-> Salicylate [cytosol] | several | - | - | -
L-serine transport via ABC system (periplasm) | ATP [cytosol] + H2O [cytosol] + L-Serine [periplasm] -> ADP [cytosol] + H+ [cytosol] + Phosphate [cytosol] + L-Serine [cytosol] | several | - | k141_65_37 | -
Siderophore Mediated Iron Acquisition: Staphyloferrin A transport via ABC | ATP [cytosol] + H2O [cytosol] + Iron bound extracellular staphyloferrin B [extracellular space] -> ADP [cytosol] + Fe2+ [cytosol] + H+ [cytosol] + Phosphate [cytosol] + Staphyloferrin B [cytosol] | several | - | k141_102_48 | -
STFRNBt | Staphyloferrin B [cytosol] -> Staphyloferrin B [extracellular space] | several | - | - | -
Siderophore Mediated Iron Acquisition: Staphyloferrin B transport via ABC | ATP [cytosol] + H2O [cytosol] + Iron bound extracellular staphyloferrin A [extracellular space] -> ADP [cytosol] + Fe2+ [cytosol] + H+ [cytosol] + Phosphate [cytosol] + Staphyloferrin A [cytosol] | several | - | k141_102_48 and k141_65_69 | -
Siderophore Mediated Iron Acquisition: Staphyloferrin A export | ATP [cytosol] + H2O [cytosol] + Staphyloferrin A [cytosol] -> ADP [cytosol] + H+ [cytosol] + Phosphate [cytosol] + Staphyloferrin A [extracellular space] | several | - | k141_102_48 | -
Sulfate transport in via proton symport | H+ [extracellular space] + Sulfate [extracellular space] -> H+ [cytosol] + Sulfate [cytosol] | several | - | k141_91_280 | -
Spermidine transport via ABC system | ATP [cytosol] + H2O [cytosol] + Spermidine [extracellular space] -> ADP [cytosol] + H+ [cytosol] + Phosphate [cytosol] + Spermidine [cytosol] | several | 3.6.3.31 | k141_16_13 or k141_16_15 or (k141_16_13 and k141_16_14) or (k141_16_13 and k141_16_15) or (k141_16_13 and k141_16_14 and k141_16_15) or (k141_16_13 and k141_16_15 and k141_16_16) | -
Sulfate transport via ABC system | ATP [cytosol] + H2O [cytosol] + Sulfate [extracellular space] -> ADP [cytosol] + H+ [cytosol] + Phosphate [cytosol] + Sulfate [cytosol] | several | 3.6.3.25 | k141_102_48 or k141_21_8 or k141_67_4 or k141_91_280 | -
Sulfur diffusion | Sulfur [extracellular space] <-> Sulfur [cytosol] | several | - | none (spontaneous) | -
D-tartrate transport (transport mechanism unknown - evidence from biolog data) | D-tartrate [extracellular space] <-> D-tartrate [cytosol] | several | - | - | -
Taurine transport via ABC system | ATP [cytosol] + H2O [cytosol] + Taurine [extracellular space] -> ADP [cytosol] + H+ [cytosol] + Phosphate [cytosol] + Taurine [cytosol] | several | 3.6.3.36 | k141_67_4 or k141_98_68 | -
Thiamine transport via ABC system | ATP [cytosol] + H2O [cytosol] + Thiamin [extracellular space] -> ADP [cytosol] + H+ [cytosol] + Phosphate [cytosol] + Thiamin [cytosol] | several | - | k141_62_22 | -
Thiosulfate transport via ABC system | ATP [cytosol] + H2O [cytosol] + Thiosulfate [extracellular space] -> ADP [cytosol] + H+ [cytosol] + Phosphate [cytosol] + Thiosulfate [cytosol] | several | 3.6.3.25 | k141_102_48 | -
Urate permease | H+ [extracellular space] + Urate [extracellular space] -> H+ [cytosol] + Urate [cytosol] | several | - | k141_25_8 or k141_68_266 | -
Uracil transport in via proton symport | H+ [extracellular space] + Uracil [extracellular space] -> H+ [cytosol] + Uracil [cytosol] | several | - | k141_25_8 or k141_68_266 | -
L-valine transport via ABC system | ATP [cytosol] + H2O [cytosol] + L-Valine [extracellular space] -> ADP [cytosol] + H+ [cytosol] + Phosphate [cytosol] + L-Valine [cytosol] | several | - | k141_21_6 or k141_21_8 or k141_60_233 or k141_68_91 | -
Xanthine transport in via proton symport | H+ [extracellular space] + Xanthine [extracellular space] -> H+ [cytosol] + Xanthine [cytosol] | several | - | k141_25_8 or k141_68_266 | -
Xylotriose ABC transport | ATP [cytosol] + H2O [cytosol] + Xylotriose [extracellular space] -> ADP [cytosol] + H+ [cytosol] + Phosphate [cytosol] + Xylotriose [cytosol] | several | - | k141_18_104 | -
Oligo-xylan ABC transport | ATP [cytosol] + H2O [cytosol] + Xylan (4 backbone units, 1 glcur side chain) [extracellular space] -> ADP [cytosol] + H+ [cytosol] + Phosphate [cytosol] + Xylan (4 backbone units, 1 glcur side chain) [cytosol] | several | - | k141_18_104 | -
Xylobiose ABC transport | ATP [cytosol] + H2O [cytosol] + Xylobiose [extracellular space] -> ADP [cytosol] + H+ [cytosol] + Phosphate [cytosol] + Xylobiose [cytosol] | several | - | k141_18_104 | -
D-xylose transport via ABC system | ATP [cytosol] + H2O [cytosol] + D-Xylose [extracellular space] -> ADP [cytosol] + H+ [cytosol] + Phosphate [cytosol] + D-Xylose [cytosol] | several | - | k141_18_104 or k141_60_21 | -
D-xylose transport in via proton symport | H+ [extracellular space] + D-Xylose [extracellular space] -> H+ [cytosol] + D-Xylose [cytosol] | several | - | k141_68_146 or k141_87_29 | -
Zinc transport via ABC system | ATP [cytosol] + H2O [cytosol] + Zinc [extracellular space] -> ADP [cytosol] + H+ [cytosol] + Phosphate [cytosol] + Zinc [cytosol] | several | 3.6.3.5 | k141_59_3 or k141_91_331 or k141_91_332 or (k141_91_331 and k141_98_53) | -
Facilitated diffusion | Folate [extracellular space] -> Folate [cytosol] | several | - | k141_58_47 | -
Acetoin transport via ABC system | R Acetoin [extracellular space] + ATP [cytosol] + H2O [cytosol] -> R Acetoin [cytosol] + ADP [cytosol] + H+ [cytosol] + Phosphate [cytosol] | several | - | k141_61_16 or (k141_58_47 and k141_68_256) | -
Acetoin efflux  via ABC system | R Acetoin [cytosol] + ATP [cytosol] + H2O [cytosol] -> R Acetoin [extracellular space] + ADP [cytosol] + H+ [cytosol] + Phosphate [cytosol] | several | - | k141_58_47 and k141_68_256 | -
Cobalt (Co+2) transport via diffusion (extracellular to cytoplasm) | Co2+ [cytosol] <-> Co2+ [extracellular space] | several | - | k141_54_163 or k141_91_509 | -
Cobalt transport via ABC system | ATP [cytosol] + Co2+ [extracellular space] + H2O [cytosol] -> ADP [cytosol] + Co2+ [cytosol] + H+ [cytosol] + Phosphate [cytosol] | several | - | k141_58_47 or k141_60_233 or k141_60_92 or k141_83_186 | -
Copper transport via ABC system | ATP [cytosol] + Copper [extracellular space] + H2O [cytosol] -> ADP [cytosol] + Copper [cytosol] + H+ [cytosol] + Phosphate [cytosol] | several | 3.6.3.4 | k141_60_41 | -
Copper export via ATPase | ATP [cytosol] + Copper [cytosol] + H2O [cytosol] -> ADP [cytosol] + Copper [extracellular space] + H+ [cytosol] + Phosphate [cytosol] | several | 3.6.3.4 | k141_60_41 | -
LACLt2 | L-Lactate [extracellular space] <-> L-Lactate [cytosol] | several | - | k141_18_73 | -
Malate HNa lactate antiporter | 2 H+ [extracellular space] + L-Lactate [cytosol] + L-Malate [extracellular space] + Sodium [cytosol] -> 2 H+ [cytosol] + L-Lactate [extracellular space] + L-Malate [cytosol] + Sodium [extracellular space] | several | - | k141_54_54 | -
D-methionine transport via ABC system | ATP [cytosol] + H2O [cytosol] + D-Methionine [extracellular space] -> ADP [cytosol] + H+ [cytosol] + D-Methionine [cytosol] + Phosphate [cytosol] | several | - | k141_29_69 or k141_59_16 or k141_61_16 or k141_62_33 or (k141_62_32 and k141_83_51) | -
Methionine antiporter | H+ [extracellular space] + D-Methionine [cytosol] -> H+ [cytosol] + D-Methionine [extracellular space] | several | - | k141_54_23 | -
Magnesium transport via ABC system | ATP [cytosol] + H2O [cytosol] + Magnesium [extracellular space] -> ADP [cytosol] + H+ [cytosol] + Magnesium [cytosol] + Phosphate [cytosol] | several | 3.6.3.2 | k141_91_509 | -
Magnesium transport in/out via permease (no H+) | Magnesium [cytosol] <-> Magnesium [extracellular space] | several | - | k141_21_161 or k141_54_163 or k141_91_509 | -
Manganese transport via ABC system | ATP [cytosol] + H2O [cytosol] + Manganese [extracellular space] -> ADP [cytosol] + H+ [cytosol] + Manganese [cytosol] + Phosphate [cytosol] | several | 3.6.3.35 | k141_62_22 or k141_91_331 or (k141_91_331 and k141_98_53) | -
Mn2t | 2 H+ [extracellular space] + Manganese [cytosol] -> 2 H+ [cytosol] + Manganese [extracellular space] | several | - | k141_68_389 | -
Manganese transport in via proton symport | H+ [extracellular space] + Manganese [extracellular space] -> H+ [cytosol] + Manganese [cytosol] | several | - | k141_68_389 | -
Molybdate transport via ABC system | ATP [cytosol] + H2O [cytosol] + Molybdate [extracellular space] -> ADP [cytosol] + H+ [cytosol] + Molybdate [cytosol] + Phosphate [cytosol] | several | 3.6.3.29 | k141_54_274 or k141_65_22 or (k141_16_15 and k141_52_74) | -
T06232b | ATP [cytosol] + H2O [cytosol] + Molybdate [cytosol] -> ADP [cytosol] + H+ [cytosol] + Molybdate [extracellular space] + Phosphate [cytosol] | several | 3.6.3.29 | k141_16_15 and k141_52_74 | -
Nickel transport via ABC system | ATP [cytosol] + H2O [cytosol] + Nickel [extracellular space] -> ADP [cytosol] + H+ [cytosol] + Nickel [cytosol] + Phosphate [cytosol] | several | 3.6.3.24 | k141_59_16 | -
Nickel transport in/out via permease(noH+) | Nickel [cytosol] <-> Nickel [extracellular space] | several | - | k141_54_163 | -
D-ribose transport via ABC system | ATP [cytosol] + H2O [cytosol] + D-Ribose [extracellular space] -> ADP [cytosol] + H+ [cytosol] + Phosphate [cytosol] + D-Ribose [cytosol] | several | 3.6.3.17 | k141_18_104 or k141_58_47 or k141_60_21 | -
D ribose transport out via ABC system | ATP [cytosol] + H2O [cytosol] + D-Ribose [cytosol] -> ADP [cytosol] + H+ [cytosol] + Phosphate [cytosol] + D-Ribose [extracellular space] | several | - | k141_18_104 | -

Genes: k141_61_16, k141_58_47, k141_68_256, k141_21_6, k141_21_8, k141_60_233, k141_68_91, k141_87_29, k141_104_10, k141_59_16, k141_58_13, k141_52_49, k141_59_3, k141_60_41, k141_62_33, k141_29_69, k141_54_163, k141_91_509, k141_60_92, k141_83_186, k141_21_94, k141_102_48, k141_52_37, k141_52_74, k141_65_69, k141_102_49, k141_16_13, k141_65_70, k141_91_331, k141_18_46, k141_32_33, k141_68_146, k141_37_107, k141_37_109, k141_68_22, k141_18_91, k141_83_51, k141_60_122, k141_62_32, k141_62_31, k141_65_37, k141_18_104, k141_62_22, k141_32_58, k141_68_37, k141_60_177, k141_88_3, k141_88_4, k141_88_5, k141_54_320, k141_18_73, k141_67_4, k141_60_219, k141_54_54, k141_54_23, k141_21_161, k141_98_53, k141_68_389, k141_54_274, k141_65_22, k141_16_15, k141_60_58, k141_60_59, k141_60_60, k141_60_62, k141_54_178, k141_81_27, k141_37_126, k141_88_59, k141_103_22, k141_103_23, k141_103_24, k141_103_25, k141_54_194, k141_58_9, k141_91_498, k141_16_14, k141_16_16, k141_60_21, k141_91_280, k141_98_68, k141_25_8, k141_68_266, k141_91_332

Subsystem: Transport